# De Novo Triacylglycerol Biosynthesis TG(21:0/22:0/i-18:0) (SMP0035495, PW036397)

Organism: Homo sapiens
Category: Metabolite Pathway / Metabolic

## Summary
A triglyceride (TG, triacylglycerol, TAG, or triacylglyceride) is an ester derived from glycerol and three fatty acids. Triglycerides are the main constituents of body fat in humans and other animals, as well as vegetable fat. They are also present in the blood to enable the bidirectional transference of adipose fat and blood glucose from the liver, and are a major component of human skin oils. (Wikipedia) De novo biosynthesis of triglycerides is also known as the phosphatidic acid pathway, and it is mainly associated with the liver and adipose tissue. All membrane-localized enzymes are coloured dark green in the image. First, dihydroxyacetone phosphate (or glycerone phosphate) from glycolysis is used by the cytosolic enzyme glycerol-3-phosphate dehydrogenase [NAD(+)] to synthesize sn-glycerol 3-phosphate. Second, the mitochondrial outer membrane enzyme glycerol-3-phosphate acyltransferase esterifies an acyl-group to the sn-1 position of sn-glycerol 3-phosphate to form 1-acyl-sn-glycerol 3-phosphate (lysophosphatidic acid or LPA). The next three steps are localized to the endoplasmic reticulum membrane. The enzyme 1-acyl-sn-glycerol-3-phosphate acyltransferase converts LPA into phosphatidic acid (1,2-diacyl-sn-glycerol 3-phosphate) by esterifying an acyl-group to the sn-2 position of the glycerol backbone. Next, magnesium-dependent phosphatidate phosphatase catalyzes the conversion of phosphatidic acid into diacylglycerol. Last, the enzyme diacylglycerol O-acyltransferase synthesizes triacylglycerol from diacylglycerol and a fatty acyl-CoA.

## Proteins
Glycerol-3-phosphate acyltransferase 1, mitochondrial (GPAM, Q9HCL2); Glycerol-3-phosphate dehydrogenase [NAD(+)], cytoplasmic (GPD1, P21695); 1-acyl-sn-glycerol-3-phosphate acyltransferase alpha (AGPAT1, Q99943); Diacylglycerol O-acyltransferase 1 (DGAT1, O75907); Phosphatidate phosphatase LPIN1 (LPIN1, Q14693)

## Metabolites
Coenzyme A; DG(21:0/22:0/0:0); Dihydroxyacetone phosphate; Docosanoyl-CoA; Glycerol 3-phosphate; Heneicosanoyl-CoA; Hydrogen Ion; Isooctadecanoyl-CoA; LPA(21:0/0:0); NAD; NADH; PA(21:0/22:0); Phosphate; TG(21:0/22:0/i-18:0); Water

## Reactions
1. NADH + Dihydroxyacetone phosphate + Hydrogen Ion => NAD + Glycerol 3-phosphate; catalysed by Glycerol-3-phosphate dehydrogenase [NAD(+)], cytoplasmic (GPD1)
2. Heneicosanoyl-CoA + Glycerol 3-phosphate => Coenzyme A + LPA(21:0/0:0); catalysed by Glycerol-3-phosphate acyltransferase 1, mitochondrial (GPAM)
3. LPA(21:0/0:0) + Docosanoyl-CoA => Coenzyme A + PA(21:0/22:0); catalysed by 1-acyl-sn-glycerol-3-phosphate acyltransferase alpha (AGPAT1)
4. Water + PA(21:0/22:0) => DG(21:0/22:0/0:0) + Phosphate; catalysed by Phosphatidate phosphatase LPIN1 (LPIN1)
5. Isooctadecanoyl-CoA + DG(21:0/22:0/0:0) => Coenzyme A + TG(21:0/22:0/i-18:0); catalysed by Diacylglycerol O-acyltransferase 1 (DGAT1)

## Linked pathways
Glycolysis via Dihydroxyacetone phosphate

## References
PMID 18238778, PMID 21873652, PMID 16214399, PMID 8944226, PMID 24549054, PMID 7772607, PMID 14702039, PMID 17974005